Path2Models BMID000000142075: Pentose phosphate pathway
Organism: Mycoplasma wenyonii (strain Massachusetts)
7 reactions and 4 genes.
The model assigns no subsystems; reactions are grouped by the KEGG pathway of their KEGG reaction, so a group may be only a fragment of its pathway. Arrows are two-way because the pipeline did not curate directions.

reaction | equation | compartment | EC | gene rule | PMID
D-fructose-1,6-bisphosphate D-glyceraldehyde-3-phosphate-lyase (glycerone-phosphate-forming) | D-fructofuranose 1,6-bisphosphate(4-) <-> D-glyceraldehyde 3-phosphate + glycerone phosphate | intracellular | 4.1.2.13 | WEN_02110 | -
ATP:D-fructose-6-phosphate 1-phosphotransferase | H(+) + D-fructofuranose 1,6-bisphosphate(4-) + ADP <-> ATP + beta-D-fructofuranose 6-phosphate(2-) | intracellular | 2.7.1.11 | WEN_01205 | -
alpha-D-Glucose 6-phosphate ketol-isomerase | beta-D-fructofuranose 6-phosphate(2-) <-> alpha-D-glucose 6-phosphate(2-) | intracellular | 5.3.1.9 | WEN_00060 | -
alpha-D-Glucose 6-phosphate ketol-isomerase | alpha-D-glucose 6-phosphate(2-) <-> beta-D-glucose 6-phosphate(2-) | intracellular | 5.1.3.15, 5.3.1.9 | WEN_00060 | -
D-Fructose-1,6-bisphosphate 1-phosphohydrolase | H2O + D-fructofuranose 1,6-bisphosphate(4-) <-> beta-D-fructofuranose 6-phosphate(2-) + phosphate | intracellular | 3.1.3.11 | WEN_01205 | -
ADP:D-fructose-6-phosphate 1-phosphotransferase | H(+) + AMP + D-fructofuranose 1,6-bisphosphate(4-) <-> ADP + beta-D-fructofuranose 6-phosphate(2-) | intracellular | 2.7.1.146 | WEN_01205 | -
ATP:D-ribose-5-phosphate diphosphotransferase | H(+) + AMP + 5-phosphoribosyl diphosphate <-> ATP + D-ribose 5-phosphate | intracellular | 2.7.6.1 | WEN_00070 | -

Genes: WEN_02110, WEN_01205, WEN_00060, WEN_00070